One subsystem of Lachnobacterium_bovis_C6A12_[LacbovC6A12_FD]-draft (thh32/MiMiC2), a genome-scale metabolic model of Lachnobacterium bovis C6A12: 33 reactions.

1. Butanoate:CoA ligase (AMP-forming), EC 6.2.1.3
   ATP + CoA + Butyrate => PPi + H+ + AMP + Butyryl-CoA  (cytosol)
   KEGG R01176; MetaNetX MNXR106852

2. Palmitate:CoA ligase (AMP-forming), EC 6.2.1.3
   ATP + CoA + Palmitate => PPi + H+ + AMP + Palmitoyl-CoA  (cytosol)
   KEGG R01280; MetaNetX MNXR99153

3. FACOAL140(ISO), EC 6.2.1.3
   ATP + CoA + fa1 => PPi + AMP + fa1coa  (cytosol)

4. FACOAL150(anteiso), EC 6.2.1.3
   ATP + CoA + fa4 => PPi + AMP + fa4coa  (cytosol)

5. FACOAL150(ISO), EC 6.2.1.3
   ATP + CoA + fa3 => PPi + AMP + fa3coa  (cytosol)

6. FACOAL160(ISO), EC 6.2.1.3
   ATP + CoA + fa6 => PPi + AMP + fa6coa  (cytosol)

7. FACOAL170(anteiso), EC 6.2.1.3
   ATP + CoA + fa12 => PPi + AMP + fa12coa  (cytosol)

8. FACOAL170(ISO), EC 6.2.1.3
   ATP + CoA + fa11 => PPi + AMP + fa11coa  (cytosol)

9. acyl-coenzyme A ligase, EC 6.2.1.3
   ATP + CoA + Myristic acid => PPi + H+ + AMP + Myristoyl-CoA  (cytosol)

10. fatty-acid-CoA ligase (decanoate transport via vectoral Co-A coupling), EC 6.2.1.3
   ATP [cytosol] + CoA [cytosol] + H+ [extracellular space] + Decanoate [extracellular space] => PPi [cytosol] + 2 H+ [cytosol] + AMP [cytosol] + Decanoyl-CoA [cytosol]

11. fatty-acid-CoA ligase (dodecanoate transport via vectoral Co-A coupling), EC 6.2.1.3
   ATP [cytosol] + CoA [cytosol] + H+ [extracellular space] + ddca [extracellular space] => PPi [cytosol] + 2 H+ [cytosol] + AMP [cytosol] + Lauroyl-CoA [cytosol]

12. fatty-acid-CoA ligase (tetradecanoate transport via vectoral Co-A coupling), EC 6.2.1.3
   ATP [cytosol] + CoA [cytosol] + H+ [extracellular space] + Myristic acid [extracellular space] => PPi [cytosol] + 2 H+ [cytosol] + AMP [cytosol] + Myristoyl-CoA [cytosol]

13. fatty-acid-CoA ligase (tetradecenoate transport via vectoral Co-A coupling), EC 6.2.1.3
   ATP [cytosol] + CoA [cytosol] + H+ [extracellular space] + tetradecenoate [extracellular space] => PPi [cytosol] + H+ [cytosol] + AMP [cytosol] + Tetradecenoyl-CoA [cytosol]

14. fatty-acid-CoA ligase (hexadecanoate transport via vectoral Co-A coupling), EC 6.2.1.3
   ATP [cytosol] + CoA [cytosol] + H+ [extracellular space] + Palmitate [extracellular space] => PPi [cytosol] + 2 H+ [cytosol] + AMP [cytosol] + Palmitoyl-CoA [cytosol]

15. fatty-acid-CoA ligase (hexadecenoate transport via vectoral Co-A coupling), EC 6.2.1.3
   ATP [cytosol] + CoA [cytosol] + H+ [extracellular space] + hexadecenoate [extracellular space] => PPi [cytosol] + H+ [cytosol] + AMP [cytosol] + Hexadecenoyl-CoA [cytosol]

16. fatty-acid-CoA ligase (octadecanoate transport via vectoral Co-A coupling), EC 6.2.1.3
   ATP [cytosol] + CoA [cytosol] + H+ [extracellular space] + ocdca [extracellular space] => PPi [cytosol] + 2 H+ [cytosol] + AMP [cytosol] + strcoa [cytosol]

17. fatty-acid-CoA ligase (octadecenoate transport via vectoral Co-A coupling), EC 6.2.1.3
   ATP [cytosol] + CoA [cytosol] + H+ [extracellular space] + octadecenoate [extracellular space] => PPi [cytosol] + H+ [cytosol] + AMP [cytosol] + Octadecenoyl-CoA [cytosol]

18. fatty-acid-CoA ligase (hexanoate transport via vectoral Co-A coupling), EC 6.2.1.3
   ATP [cytosol] + CoA [cytosol] + H+ [extracellular space] + Hexanoate [extracellular space] => PPi [cytosol] + 2 H+ [cytosol] + AMP [cytosol] + Hexanoyl-CoA [cytosol]

19. fatty-acid-CoA ligase (octanoate transport via vectoral Co-A coupling), EC 6.2.1.3
   ATP [cytosol] + CoA [cytosol] + H+ [extracellular space] + octanoate [extracellular space] => PPi [cytosol] + 2 H+ [cytosol] + AMP [cytosol] + Octanoyl-CoA [cytosol]

20. octanoyl-CoA ligase, EC 6.2.1.3
   ATP + CoA + octanoate => PPi + H+ + AMP + Octanoyl-CoA  (cytosol)
   MetaNetX MNXR99205

21. fatty-acid--CoA ligase (octadecynoate), EC 6.2.1.3
   ATP + CoA + octadecynoate => PPi + AMP + Octadecynoyl-CoA  (cytosol)

22. acyl-coenzyme A ligase, EC 6.2.1.3
   ATP + CoA + ocdca => PPi + H+ + AMP + strcoa  (cytosol)
   MetaNetX MNXR99164

23. acyl-coenzyme A ligase, EC 6.2.1.3
   ATP + CoA + ddca => PPi + H+ + AMP + Lauroyl-CoA  (cytosol)
   MetaNetX MNXR120051

24. fatty-acid--CoA ligase (decanoate), peroxisomal, EC 6.2.1.3
   ATP + CoA + Decanoate => PPi + H+ + AMP + Decanoyl-CoA  (cytosol)
   MetaNetX MNXR118203

25. fatty-acid--CoA ligase (Iso-C16:1), EC 6.2.1.3
   ATP + CoA + Fatty acid (Iso-C16:1) <=> PPi + H+ + AMP + Iso-C16:1 CoA  (cytosol)

26. fatty-acid--CoA ligase (anteiso-C17:1), EC 6.2.1.3
   ATP + CoA + Fatty acid (Anteiso-C17:1) <=> PPi + H+ + AMP + Anteiso-C17:1 CoA  (cytosol)

27. fatty-acid--CoA ligase (Iso-C17:1), EC 6.2.1.3
   ATP + CoA + Fatty acid (Iso-C17:1) <=> PPi + H+ + AMP + Iso-C17:1 CoA  (cytosol)

28. fatty-acid--CoA ligase (Iso-C14:0), EC 6.2.1.3
   ATP + CoA + fa1 => PPi + AMP + Iso-C14:0 CoA  (cytosol)

29. fatty-acid--CoA ligase (anteiso-C15:0), EC 6.2.1.3
   ATP + CoA + fa4 => PPi + AMP + Anteiso-C15:0 CoA  (cytosol)

30. fatty-acid--CoA ligase (Iso-C15:0), EC 6.2.1.3
   ATP + CoA + fa3 => PPi + AMP + Iso-C15:0 CoA  (cytosol)

31. fatty-acid--CoA ligase (Iso-C16:0), EC 6.2.1.3
   ATP + CoA + fa6 => PPi + AMP + Iso-C16:0 CoA  (cytosol)

32. fatty-acid--CoA ligase (Iso-C17:0), EC 6.2.1.3
   ATP + CoA + fa11 => PPi + AMP + Iso-C17:0 CoA  (cytosol)

33. acyl coa transferase (c18:1(c9)), EC 6.2.1.3
   ATP + CoA + Oleate => PPi + H+ + AMP + cis-octadec-9-enoyl-coa  (cytosol)
   MetaNetX MNXR122919

Subsystem: linoleate biosynthesis II (animals)